One subsystem of 2702.173 (emmamglass/Gardnerella_Pangenome), a genome-scale metabolic model of Gardnerella vaginalis: 3 reactions and 3 genes.
The model file names no subsystems; reactions are grouped by the subsystem or pathway that their identifiers have in BiGG, VMH, KEGG or MetaCyc, so a group may be only a fragment of its pathway.
The model names genes by KEGG entries, such as gvg:HMPREF0421_20576. These are probably homologs, not this organism's own genes.

1. D-fructose-6-phosphate D-erythrose-4-phosphate-lyase (adding phosphate, acetyl-phosphate-forming), EC 4.1.2.22
   6-O-phosphonato-beta-D-fructofuranose + Phosphate → H2O + Acetylphosphate + D-Erythrose4-phosphate  (cytosol)
   Genes: gvg:HMPREF0421_20576

2. Sedoheptulose 1,7-Bisphosphate D-Glyceraldehyde-3-Phosphate-Lyase, EC 4.1.2.-, 4.1.2.13
   Glycerone-phosphate + D-Erythrose4-phosphate ⇌ Sedoheptulose 1,7-bisphosphate  (cytosol)
   Genes: gva:HMPREF0424_0114

3. Transketolase, Putative, EC 2.2.1.1
   D-fructose-6-phosphate + Glyceraldehyde3-phosphate ⇌ D-Xylulose5-phosphate + D-Erythrose4-phosphate  (cytosol)
   Genes: gva:HMPREF0424_0902

Genes: gva:HMPREF0424_0114, gvg:HMPREF0421_20576, gva:HMPREF0424_0902

Subsystem: Carbon fixation in photosynthetic organisms